One subsystem of AGORA2 Bifidobacterium breve ERR2230051, a genome-scale metabolic model of Bifidobacterium breve ERR2230051, version 2.01: 3 reactions and 1 gene.

1. Aminobutyraldehyde Dehydrogenase, EC 1.2.1.-, 1.2.1.19, 1.2.1.3
   4-Aminobutanal + H2O + NAD+ → 4-Aminobutanoate + 2 H+ + NADH  (cytosol)
   Genes: ERR2230051.contigs.RAST.CDS.1019

2. 4-Aminobutyraldehyde:nad[c]+ oxidoreductase, EC 1.2.1.3
   4-Aminobutanal + H2O + NADP+ ⇌ 4-Aminobutanoate + 2 H+ + NADPH  (cytosol)
   Genes: ERR2230051.contigs.RAST.CDS.1019

3. Beta-Aminopropion Aldehyde:NAD+ Oxidoreductase
   beta-Aminopropion aldehyde + H2O + NAD+ → beta-alanine + 2 H+ + NADH  (cytosol)
   Genes: ERR2230051.contigs.RAST.CDS.1019

Subsystem: Beta-alanine metabolism